workspaceWorkingMsiModel25Aug (franciscozorrilla/Chalmers-iGEM2018): Heparan sulfate degradation
Organism: an organism or community that the file does not name
29 reactions.

1. HMR_7225, EC 3.2.1.166
   m02040c + m02054g → m00205g + m02080l

2. HMR_7226, EC 3.1.6.14
   m02040c + m02080l → m02055l + m02946c

3. HMR_7227, EC 3.10.1.1
   m02040c + m02055l → m02066l + m02946c

4. HMR_7228, EC 2.3.1.78
   m01261c + m02066l → m01597c + m02073l

5. HMR_7229, EC 3.2.1.50
   m02040c + m02073l → m02074l + m02527c

6. HMR_7230, EC 3.2.1.76
   m02040c + m02074l → m02075l + m02384c

7. HMR_7231, EC 3.1.6.14
   m02040c + m02075l → m02076l + m02946c

8. HMR_7232, EC 3.10.1.1
   m02040c + m02076l → m02077l + m02946c

9. HMR_7233, EC 2.3.1.78
   m01261c + m02077l → m01597c + m02078l

10. HMR_7234, EC 3.2.1.50
   m02040c + m02078l → m02079l + m02527c

11. HMR_7235, EC 3.2.1.31
   m02040c + m02079l → m01973c + m02056l

12. HMR_7236
   m02040c + m02056l → m02057l + m02946c

13. HMR_7237, EC 3.1.6.14
   m02040c + m02057l → m02058l + m02946c

14. HMR_7238, EC 3.10.1.1
   m02040c + m02058l → m02059l + m02946c

15. HMR_7239, EC 2.3.1.78
   m01261c + m02059l → m01597c + m02060l

16. HMR_7240, EC 3.2.1.50
   m02040c + m02060l → m02061l + m02527c

17. HMR_7241, EC 3.1.6.13
   m02040c + m02061l → m02062l + m02946c

18. HMR_7242, EC 3.2.1.76
   m02040c + m02062l → m02063l + m02384c

19. HMR_7243
   m02040c + m02063l → m02064l + m02946c

20. HMR_7244, EC 3.10.1.1
   m02040c + m02064l → m02065l + m02946c

21. HMR_7245, EC 2.3.1.78
   m01261c + m02065l → m01597c + m02067l

22. HMR_7246, EC 3.2.1.50
   m02040c + m02067l → m02068l + m02527c

23. HMR_7247, EC 3.1.6.13
   m02040c + m02068l → m02069l + m02946c

24. HMR_7248, EC 3.2.1.76
   m02040c + m02069l → m02070l + m02384c

25. HMR_7249
   m02040c + m02070l → m02071l + m02946c

26. HMR_7250, EC 3.2.1.50
   m02040c + m02071l → m02072l + m02527c

27. HMR_7571, EC 3.2.1.31
   m02040c + m02141l → m01973c + m02140l

28. HMR_7572, EC 3.2.1.52
   m02040c + m02140l → m02139l + m02527c

29. HMR_7573
   2 m02040c + m02139l → m01973c + m02527c